Heme Biosynthesis in Saccharomyces cerevisiae S288C
Subsystem of Results_151006_Aerobic_0.25_iMM904_NADcorrected_1127_FTHFLm_g_m_n_c (tlawrence3/Tasmanian-Devil), a genome-scale metabolic model of Saccharomyces cerevisiae S288C. It holds 4 reactions and 2 genes.
The model file names no subsystems; reactions are grouped by the subsystem or pathway that their identifiers have in BiGG, VMH, KEGG or MetaCyc, so a group may be only a fragment of its pathway.

1. 5 Aminolevulinate mitochondrial transport (R_5AOPtm)
   5 Amino 4 oxopentanoate [cytosol] <-> 5 Amino 4 oxopentanoate [mitochondrion]

2. Protoporphyrinogen IX mitochondrial transport (R_PPPG9tm)
   Protoporphyrinogen_IX [cytosol] <-> Protoporphyrinogen_IX [mitochondrion]

3. Protoporphyrinogen oxidase  mitochondrial (R_PPPGOm), EC 1.3.3.4
   2 Protoporphyrinogen_IX -> 2 Protoporphyrin  (mitochondrion)
   Genes: HEM14 [YER014W]

4. Ferrochelatase  mitochondrial (R_FCLTm), EC 4.99.1.1
   Protoporphyrin -> Protoheme  (mitochondrion)
   Genes: HEM15 [YOR176W]